One subsystem of CLasA4_M13 (cristalzucsd/Liberibacter), a genome-scale metabolic model of an organism or community that the file does not name: 8 reactions and 6 genes.

1. Acetylornithine transaminase, EC 2.6.1.11
   2-Oxoglutarate + N2-Acetyl-L-ornithine <-> L-Glutamate + N-Acetyl-L-glutamate 5-semialdehyde  (cytosol)
   Genes: VBICanLib130745_0345

2. N-acetyl-g-glutamyl-phosphate reductase, EC 1.2.1.38
   Nicotinamide adenine dinucleotide phosphate + Phosphate + N-Acetyl-L-glutamate 5-semialdehyde <-> Nicotinamide adenine dinucleotide phosphate - reduced + H+ + N-Acetyl-L-glutamyl 5-phosphate  (cytosol)
   Genes: VBICanLib130745_0190

3. N-acetylglutamate synthase, EC 2.3.1.1
   Acetyl-CoA + L-Glutamate -> H+ + Coenzyme A + N-Acetyl-L-glutamate  (cytosol)
   Genes: (VBICanLib130745_0402) or (VBICanLib130745_0225)

4. Acetylglutamate kinase, EC 2.7.2.8
   ATP + N-Acetyl-L-glutamate -> ADP + N-Acetyl-L-glutamyl 5-phosphate  (cytosol)
   Genes: VBICanLib130745_0402

5. Ornithine transacetylase, EC 2.3.1.35
   L-Glutamate + N2-Acetyl-L-ornithine <-> N-Acetyl-L-glutamate + Ornithine  (cytosol)
   Genes: VBICanLib130745_0225

6. Ornithine carbamoyltransferase, EC 2.1.3.3
   Ornithine + Carbamoyl phosphate <-> H+ + Phosphate + L-Citrulline  (cytosol)
   Genes: (VBICanLib130745_0346) or (VBICanLib130745_0346)

7. Ornithine Decarboxylase, EC 4.1.1.17
   H+ + Ornithine -> CO2 + Putrescine  (cytosol)

8. Urease, EC 3.5.1.5
   2 H+ + H2O + Urea -> CO2 + 2 Ammonium  (cytosol)
   Genes: VBICanLib130745_0814

Subsystem: Urea cycle/amino group metabolism